Geraniol degradation in Oceanobacillus iheyensis (strain DSM 14371 / JCM 11309 / KCTC 3954 / HTE831)
Subsystem of Path2Models BMID000000140935, a genome-scale metabolic model of Oceanobacillus iheyensis (strain DSM 14371 / JCM 11309 / KCTC 3954 / HTE831). It holds 6 reactions and 5 genes.
The model assigns no subsystems; reactions are grouped by the KEGG pathway of their KEGG reaction, so a group may be only a fragment of its pathway. Arrows are two-way because the pipeline did not curate directions.

reaction | equation | compartment | EC | gene rule | PMID
3-methylcrotonyl-CoA:acetyl-CoA C-acyltransferase | CoA + 5-methyl-3-oxo-4-hexenoyl-CoA <=> acetyl-CoA(4-) + 3-methylbut-2-enoyl-CoA | intracellular | 2.3.1.16 | OB2394 or OB2672 | -
7-methyl-3-oxo-6-octenoyl-CoA:acetyl-CoA C-acyltransferase | CoA + 7-methyl-3-oxooct-6-enoyl-CoA OK <=> acetyl-CoA(4-) + 5-methylhex-4-enoyl-CoA | intracellular | 2.3.1.-, 2.3.1.16 | OB2394 or OB2672 | -
3-hydroxy-3-(4-methylpent-3-en-1-yl)glutaryl-CoA acetate-lyase (7-methyl-3-oxooct-6-enoyl-CoA-forming) | 4 H(+) + acetate + 7-methyl-3-oxooct-6-enoyl-CoA OK <=> 4 H(+) + 3-hydroxy-3-(4-methylpent-3-en-1-yl)glutaryl-CoA(5-) | intracellular | 4.1.3.26, 4.1.3.4 | OB1343 or OB3230 | -
R08087 | H2O + (R)-(+)-citronellal + NAD(+) <=> H(+) + H(+) + NADH(2-) + citronellate | intracellular | 1.2.1.- | OB3239 | -
R08096 | H2O + (S)-(-)-citronellal + NAD(+) <=> H(+) + H(+) + NADH(2-) + citronellate | intracellular | 1.2.1.- | OB3239 | -
R08086 | 2 H(+) + NADH(2-) + geranate <=> geranial + H2O + NAD(+) | intracellular | 1.2.1.-, 1.2.1.86 | OB3239 | -